# Biosynthesis of secondary metabolites - Neisseria animaloris (part 2 of 2)
KEGG pathway nani01110
Organism: Neisseria animaloris (Prokaryotes > Bacteria > Betaproteobacteria > Neisseria)
Derived from the reference map by orthology, which does not show that the pathway is active here.

Further reactions
* Anthraniloyl-CoA <=> 2-Methylquinolin-4-ol. Anthraniloyl-CoA + 2 Malonyl-CoA <=> 2-Methylquinolin-4-ol + 3 CO2 + 3 CoA (R12049, EC 2.3.1.-). Catalysed by acyl carrier protein: acpP_1 (NCTC12227_00112), acpP_2 (NCTC12227_00874), acpP_3 (NCTC12227_00875).
* Indoleglycerol phosphate <=> Indole. Indoleglycerol phosphate <=> Indole + D-Glyceraldehyde 3-phosphate (R02340, EC 4.2.1.20). Catalysed by tryptophan synthase alpha chain: trpA; tryptophan synthase beta chain: trpB.
* L-Methionine <=> S-Adenosyl-L-methionine. Orthophosphate + Diphosphate + S-Adenosyl-L-methionine <=> ATP + L-Methionine + H2O (R00177, EC 2.5.1.6). Catalysed by S-adenosylmethionine synthetase: metK (NCTC12227_01641).
* Prephenate <=> L-Arogenate. Oxaloacetate + L-Arogenate <=> L-Aspartate + Prephenate (R01731, EC 2.6.1.57). Catalysed by aromatic-amino-acid transaminase: tyrB.
* L-Arogenate <=> L-Phenylalanine. L-Arogenate <=> L-Phenylalanine + H2O + CO2 (R00691, EC 4.2.1.51). Catalysed by chorismate mutase / prephenate dehydratase: pheA.
* Cadaverine => N-Hydroxycadaverine. Cadaverine + FADH2 + Oxygen <=> N-Hydroxycadaverine + FAD + H2O (R13598, EC 1.14.13.-). Catalysed by putrescine/cadaverine/1,3-diaminopropane N-hydroxylase: iucD_1 (NCTC12227_01601).
* L-Glutamate + L-Cysteine => gamma-L-Glutamyl-L-cysteine. ATP + L-Glutamate + L-Cysteine <=> ADP + Orthophosphate + gamma-L-Glutamyl-L-cysteine (R00894, EC 6.3.2.2). Catalysed by glutamate---cysteine ligase: NCTC12227_00915.
* trans,trans-Farnesyl diphosphate <=> di-trans,poly-cis-Undecaprenyl diphosphate. trans,trans-Farnesyl diphosphate + 8 Isopentenyl diphosphate <=> di-trans,poly-cis-Undecaprenyl diphosphate + 8 Diphosphate (R06447, EC 2.5.1.31). Catalysed by undecaprenyl diphosphate synthase: uppS (NCTC12227_02107).
* trans,trans-Farnesyl diphosphate <=> all-trans-Octaprenyl diphosphate. trans,trans-Farnesyl diphosphate + 5 Isopentenyl diphosphate <=> all-trans-Octaprenyl diphosphate + 5 Diphosphate (R09248, EC 2.5.1.90). Catalysed by octaprenyl-diphosphate synthase: ispB (NCTC12227_00302).
* S-Farnesyl protein <=> Protein C-terminal S-farnesyl-L-cysteine. S-Farnesyl protein + H2O <=> Protein C-terminal S-farnesyl-L-cysteine + Peptide (R09845, EC 3.4.24.84). Catalysed by STE24 endopeptidase: htpX_3 (NCTC12227_01982).
* Acyl-carrier protein + Malonyl-CoA <=> Malonyl-[acyl-carrier protein]. Malonyl-CoA + Acyl-carrier protein <=> CoA + Malonyl-[acyl-carrier protein] (R01626, EC 2.3.1.39). Catalysed by [acyl-carrier-protein] S-malonyltransferase: fabD (NCTC12227_01539).
* Acetyl-CoA <=> Malonyl-CoA. ATP + Acetyl-CoA + HCO3- <=> ADP + Orthophosphate + Malonyl-CoA (R00742, EC 6.4.1.2). Catalysed by acetyl-CoA carboxylase, biotin carboxylase subunit: accC (NCTC12227_01690); acetyl-CoA carboxylase carboxyl transferase subunit alpha: accA (NCTC12227_00907); acetyl-CoA carboxylase carboxyl transferase subunit beta: accD (NCTC12227_01267); acetyl-CoA carboxylase biotin carboxyl carrier protein: accB (NCTC12227_01689).
* Acetaldehyde <=> Acetate. Acetaldehyde + NAD+ + H2O <=> Acetate + NADH + H+ (R00710, EC 1.2.1.3). Catalysed by aldehyde dehydrogenase (NAD+): aldA_1 (NCTC12227_01222).
* Malonyl-CoA <=> Dodecanoyl-[acyl-carrier protein]. Malonyl-CoA + Acetyl-CoA <=> Dodecanoyl-[acyl-carrier protein] (R11671). Catalysed by 3-oxoacyl-[acyl-carrier protein] reductase: fabG_1 (NCTC12227_00145), fabG-1 (NCTC12227_00903), fabG_3 (NCTC12227_01540); enoyl-[acyl-carrier protein] reductase I: fabI (NCTC12227_00336); [acyl-carrier-protein] S-malonyltransferase: fabD.
* L-Aspartate <=> Oxaloacetate. L-Aspartate + 2-Oxoglutarate <=> Oxaloacetate + L-Glutamate (R00355, EC 2.6.1.1). Catalysed by aspartate aminotransferase: aspC.
* Pyruvate <=> Phosphoenolpyruvate. ATP + Pyruvate + H2O <=> AMP + Phosphoenolpyruvate + Orthophosphate (R00199, EC 2.7.9.2). Catalysed by pyruvate, water dikinase: ppsA (NCTC12227_01439).
* Pyruvate <=> Phosphoenolpyruvate. ATP + Pyruvate <=> ADP + Phosphoenolpyruvate (R00200, EC 2.7.1.40). Catalysed by pyruvate kinase: pykA (NCTC12227_02045).
* Pyruvate <=> Acetyl-CoA. Pyruvate + CoA + NAD+ <=> Acetyl-CoA + CO2 + NADH + H+ (R00209, EC 1.2.1.104). Catalysed by pyruvate dehydrogenase E1 component: aceE (NCTC12227_01093); dihydrolipoyl dehydrogenase: pdhD, lpd, lpdA; pyruvate dehydrogenase E2 component (dihydrolipoyllysine-residue acetyltransferase): aceF (NCTC12227_01092).
* 4-Coumarate <=> 4-Hydroxystyrene. 4-Coumarate <=> 4-Hydroxystyrene + CO2 (R02952, EC 4.1.1.102). Catalysed by flavin prenyltransferase: NCTC12227_00611.
* L-Tyrosine <=> 3-(4-Hydroxyphenyl)pyruvate. L-Tyrosine + 2-Oxoglutarate <=> 3-(4-Hydroxyphenyl)pyruvate + L-Glutamate (R00734, EC 2.6.1.1, 2.6.1.57, 2.6.1.9). Catalysed by aspartate aminotransferase: aspC; histidinol-phosphate aminotransferase: hisC; aromatic-amino-acid transaminase: tyrB.
* Dimethylallyl diphosphate <=> tRNA containing 6-isopentenyladenosine. Dimethylallyl diphosphate + tRNA adenine <=> Diphosphate + tRNA containing 6-isopentenyladenosine (R01122, EC 2.5.1.75). Catalysed by tRNA dimethylallyltransferase: miaA (NCTC12227_00726).
* Dimethylallyl diphosphate <=> 1-Hydroxy-2-methyl-2-butenyl 4-diphosphate. Dimethylallyl diphosphate + 2 Oxidized ferredoxin + H2O <=> 1-Hydroxy-2-methyl-2-butenyl 4-diphosphate + 2 Reduced ferredoxin + 2 H+ (R08210, EC 1.17.7.4). Catalysed by 4-hydroxy-3-methylbut-2-en-1-yl diphosphate reductase: ispH.
* Menaquinone <=> Menaquinol. Menaquinone + H+ + NADH <=> Menaquinol + NAD+ (R02964, EC 1.6.5.2). Catalysed by NAD(P)H dehydrogenase (quinone): wrbA (NCTC12227_01743).
* Phylloquinol <=> Phylloquinone. Phylloquinone + NADH + H+ <=> Phylloquinol + NAD+ (R03816, EC 1.6.5.2). Catalysed by NAD(P)H dehydrogenase (quinone): wrbA.
* L-Valine <=> 3-Methyl-2-oxobutanoic acid. L-Valine + Pyruvate <=> 3-Methyl-2-oxobutanoic acid + L-Alanine (R01215, EC 2.6.1.66). Catalysed by valine--pyruvate aminotransferase: avtA (NCTC12227_01715).
* 2-Oxoglutarate <=> Succinyl-CoA. 2-Oxoglutarate + CoA + NAD+ <=> Succinyl-CoA + CO2 + NADH + H+ (R08549, EC 1.2.1.105). Catalysed by 2-oxoglutarate dehydrogenase E1 component: sucA (NCTC12227_01062); dihydrolipoyl dehydrogenase: pdhD, lpd, lpdA; 2-oxoglutarate dehydrogenase E2 component (dihydrolipoamide succinyltransferase): sucB (NCTC12227_01061).
* L-Glutamate <=> L-Glutamyl 5-phosphate. ATP + L-Glutamate <=> ADP + L-Glutamyl 5-phosphate (R00239, EC 2.7.2.11). Catalysed by glutamate 5-kinase: proB (NCTC12227_02095).
* L-Glutamate <=> N-Acetyl-L-glutamate. Acetyl-CoA + L-Glutamate <=> CoA + N-Acetyl-L-glutamate (R00259, EC 2.3.1.1). Catalysed by glutamate N-acetyltransferase / amino-acid N-acetyltransferase: argJ (NCTC12227_01784); amino-acid N-acetyltransferase: argA (NCTC12227_00217).
* N-Acetyl-L-glutamate <=> N-Acetyl-L-glutamate 5-phosphate. ATP + N-Acetyl-L-glutamate <=> ADP + N-Acetyl-L-glutamate 5-phosphate (R02649, EC 2.7.2.8). Catalysed by acetylglutamate kinase: argB (NCTC12227_00919).
* Uroporphyrinogen I <=> Coproporphyrinogen I. Uroporphyrinogen I <=> Coproporphyrinogen I + 4 CO2 (R04972, EC 4.1.1.37). Catalysed by uroporphyrinogen decarboxylase: hemE.
* Heme <=> Biliverdin-IX-delta. Heme + 3 Reduced acceptor + 3 Oxygen <=> Biliverdin-IX-delta + CO + Fe2+ + 3 Acceptor + 3 H2O (R11816, EC 1.14.99.58). Catalysed by heme oxygenase (biliverdin-IX-beta and delta-forming): NCTC12227_01215.
* 3-Phospho-D-glycerate <=> 3-Phospho-D-glyceroyl phosphate. ATP + 3-Phospho-D-glycerate <=> ADP + 3-Phospho-D-glyceroyl phosphate (R01512, EC 2.7.2.3). Catalysed by phosphoglycerate kinase: pgk (NCTC12227_01987).
* L-Serine <=> Pyruvate. L-Serine <=> Pyruvate + Ammonia (R00220, EC 4.3.1.17, 4.3.1.19). Catalysed by L-serine dehydratase: sdaA (NCTC12227_01435); threonine dehydratase: ilvA (NCTC12227_01395).
* L-Serine <=> O-Phospho-L-serine. O-Phospho-L-serine + H2O <=> L-Serine + Orthophosphate (R00582, EC 3.1.3.3). Catalysed by phosphoserine phosphatase: serB (NCTC12227_01252).
* O-Phospho-L-serine <=> 3-Phosphonooxypyruvate. O-Phospho-L-serine + 2-Oxoglutarate <=> 3-Phosphonooxypyruvate + L-Glutamate (R04173, EC 2.6.1.52). Catalysed by phosphoserine aminotransferase: serC (NCTC12227_01376).
* 2-(2'-Methylthio)ethylmalic acid <=> 3-(2'-Methylthio)ethylmalic acid (R08620, EC 4.2.1.170). Catalysed by 3-isopropylmalate/(R)-2-methylmalate dehydratase large subunit: leuC.
* 2-Oxo-5-methylthiopentanoic acid <=> Homomethionine. 2-Oxo-5-methylthiopentanoic acid + L-Amino acid <=> Homomethionine + 2-Oxo acid (R08622, EC 2.6.1.-). Catalysed by branched-chain amino acid aminotransferase: ilvE.
* L-Homocysteine <=> L-Methionine. 5-Methyltetrahydropteroyltri-L-glutamate + L-Homocysteine <=> Tetrahydropteroyltri-L-glutamate + L-Methionine (R04405, EC 2.1.1.14). Catalysed by 5-methyltetrahydropteroyltriglutamate--homocysteine methyltransferase: metE (NCTC12227_02089).
* D-Glycerate <=> 2-Phospho-D-glycerate. D-Glycerate + ATP <=> 2-Phospho-D-glycerate + ADP (R08572, EC 2.7.1.165). Catalysed by glycerate 2-kinase: glxK (NCTC12227_00953).
* 2-Phospho-D-glycerate <=> Phosphoenolpyruvate. 2-Phospho-D-glycerate <=> Phosphoenolpyruvate + H2O (R00658, EC 4.2.1.11). Catalysed by enolase 1/2/3: eno (NCTC12227_01589).
* 2-Phospho-D-glycerate <=> 3-Phospho-D-glycerate (R01518, EC 5.4.2.11). Catalysed by 2,3-bisphosphoglycerate-dependent phosphoglycerate mutase: gpmA_2 (NCTC12227_02088).
* Ammonia <=> Carbamoyl phosphate. ATP + Ammonia + HCO3- <=> ADP + Carbamoyl phosphate + H2O (R00150, EC 2.7.2.2). Catalysed by carbamate kinase: arcC1_1 (NCTC12227_00149), arcC1_2 (NCTC12227_00795).
* Ammonia <=> L-Glutamine. L-Glutamine + H2O <=> L-Glutamate + Ammonia (R00256, EC 6.3.5.5). Catalysed by carbamoyl-phosphate synthase large subunit: carB; carbamoyl-phosphate synthase small subunit: carA.
* L-Proline <=> (S)-1-Pyrroline-5-carboxylate. L-Proline + NAD+ <=> (S)-1-Pyrroline-5-carboxylate + NADH + H+ (R01248, EC 1.5.1.2). Catalysed by pyrroline-5-carboxylate reductase: proC (NCTC12227_01965).
* L-Proline <=> (S)-1-Pyrroline-5-carboxylate. L-Proline + NADP+ <=> (S)-1-Pyrroline-5-carboxylate + NADPH + H+ (R01251, EC 1.5.1.2). Catalysed by pyrroline-5-carboxylate reductase: proC.
* L-Proline <=> (S)-1-Pyrroline-5-carboxylate. L-Proline + Quinone <=> (S)-1-Pyrroline-5-carboxylate + Hydroquinone (R01253, EC 1.5.5.2). Catalysed by RHH-type transcriptional regulator, proline utilization regulon repressor / proline dehydrogenase / delta 1-pyrroline-5-carboxylate dehydrogenase: putA (NCTC12227_00204).
* Links Glycerol and Glycerone. Glycerol + NAD+ <=> Glycerone + NADH + H+ (R01034, EC 1.1.1.6). Catalysed by glycerol dehydrogenase: gldA (NCTC12227_00685).
* Links D-Glyceraldehyde and D-Glycerate. D-Glyceraldehyde + NAD+ + H2O <=> D-Glycerate + NADH + H+ (R01752, EC 1.2.1.3). Catalysed by aldehyde dehydrogenase (NAD+): aldA_1.
* CDP-diacylglycerol <=> Phosphatidylserine. CDP-diacylglycerol + L-Serine <=> CMP + Phosphatidylserine (R01800, EC 2.7.8.8). Catalysed by CDP-diacylglycerol---serine O-phosphatidyltransferase: pcs (NCTC12227_01224).
* Phosphatidylserine <=> Phosphatidylethanolamine. Phosphatidylserine <=> Phosphatidylethanolamine + CO2 (R02055, EC 4.1.1.65). Catalysed by phosphatidylserine decarboxylase: NCTC12227_00530.
* Phosphatidate <=> CDP-diacylglycerol. CTP + Phosphatidate <=> Diphosphate + CDP-diacylglycerol (R01799, EC 2.7.7.41). Catalysed by phosphatidate cytidylyltransferase: cdsA_2 (NCTC12227_02108).
* Phosphatidate <=> 1-Acyl-sn-glycerol 3-phosphate. Phosphatidate + CoA <=> 1-Acyl-sn-glycerol 3-phosphate + Acyl-CoA (R02241, EC 2.3.1.51). Catalysed by 1-acyl-sn-glycerol-3-phosphate acyltransferase: plsC_1 (NCTC12227_01423), plsC_2 (NCTC12227_01559).
* 1,2-Diacyl-sn-glycerol <=> Phosphatidate. ATP + 1,2-Diacyl-sn-glycerol <=> ADP + Phosphatidate (R02240, EC 2.7.1.107). Catalysed by diacylglycerol kinase (ATP): dgkA_1 (NCTC12227_00703), dgkA_2 (NCTC12227_00704).
* Phosphatidylcholine <=> (9Z,12Z,15Z)-Octadecatrienoic acid. Phosphatidylcholine + H2O <=> 1-Acyl-sn-glycero-3-phosphocholine + (9Z,12Z,15Z)-Octadecatrienoic acid (R07859, EC 3.1.1.4). Catalysed by phospholipase A1/A2: NCTC12227_01181.
* Phosphatidylcholine <=> (9Z,12Z,15Z)-Octadecatrienoic acid. Phosphatidylcholine + H2O <=> 2-Acyl-sn-glycero-3-phosphocholine + (9Z,12Z,15Z)-Octadecatrienoic acid (R07860, EC 3.1.1.32). Catalysed by phospholipase A1/A2: NCTC12227_01181.
* ADP <=> ATP. ATP + NDP <=> ADP + Nucleoside triphosphate (R00331, EC 2.7.4.6). Catalysed by nucleoside-diphosphate kinase: ndk (NCTC12227_00998).
* L-Glutamate 5-semialdehyde <=> L-Glutamyl 5-phosphate. L-Glutamate 5-semialdehyde + Orthophosphate + NADP+ <=> L-Glutamyl 5-phosphate + NADPH + H+ (R03313, EC 1.2.1.41). Catalysed by glutamate-5-semialdehyde dehydrogenase: proA (NCTC12227_01086).
* N-Acetyl-L-glutamate 5-semialdehyde <=> N-Acetyl-L-glutamate 5-phosphate. N-Acetyl-L-glutamate 5-semialdehyde + Orthophosphate + NADP+ <=> N-Acetyl-L-glutamate 5-phosphate + NADPH + H+ (R03443, EC 1.2.1.38). Catalysed by N-acetyl-gamma-glutamyl-phosphate reductase: argC (NCTC12227_00479).
* S-Adenosylmethioninamine + Putrescine <=> Spermidine. S-Adenosylmethioninamine + Putrescine <=> 5'-Methylthioadenosine + Spermidine (R01920, EC 2.5.1.16). Catalysed by spermidine synthase: speE (NCTC12227_01040).
* sn-Glycerol 3-phosphate <=> Glycerone phosphate. sn-Glycerol 3-phosphate + NAD+ <=> Glycerone phosphate + NADH + H+ (R00842, EC 1.1.1.94). Catalysed by glycerol-3-phosphate dehydrogenase (NAD(P)+): gpsA (NCTC12227_00130).
* sn-Glycerol 3-phosphate <=> Glycerone phosphate. sn-Glycerol 3-phosphate + NADP+ <=> Glycerone phosphate + NADPH + H+ (R00844, EC 1.1.1.94). Catalysed by glycerol-3-phosphate dehydrogenase (NAD(P)+): gpsA.
* sn-Glycerol 3-phosphate <=> Glycerone phosphate. sn-Glycerol 3-phosphate + FAD <=> Glycerone phosphate + FADH2 (R00848, EC 1.1.5.3). Catalysed by glycerol-3-phosphate dehydrogenase: glpD (NCTC12227_01672).
* sn-Glycerol 3-phosphate <=> 1-Acyl-sn-glycerol 3-phosphate. Acyl phosphate + sn-Glycerol 3-phosphate <=> 1-Acyl-sn-glycerol 3-phosphate + Orthophosphate (R12241, EC 2.3.1.275). Catalysed by acyl phosphate:glycerol-3-phosphate acyltransferase: plsY (NCTC12227_00613).
* D-Ribulose 5-phosphate <=> D-Xylulose 5-phosphate (R01529, EC 5.1.3.1). Catalysed by ribulose-phosphate 3-epimerase: rpe (NCTC12227_01026).
* 2-Polyprenyl-6-methoxyphenol <=> 2-Polyprenyl-6-methoxy-1,4-benzoquinone. 2-Polyprenyl-6-methoxyphenol + Oxygen <=> 2-Polyprenyl-6-methoxy-1,4-benzoquinone + H2O (R08773, EC 1.14.13.-). Catalysed by 2-octaprenyl-6-methoxyphenol hydroxylase: ubiH_1.
* 2-Polyprenyl-6-methoxy-1,4-benzoquinone <=> 2-Polyprenyl-3-methyl-6-methoxy-1,4-benzoquinone. 2-Polyprenyl-6-methoxy-1,4-benzoquinone + S-Adenosyl-L-methionine <=> 2-Polyprenyl-3-methyl-6-methoxy-1,4-benzoquinone + S-Adenosyl-L-homocysteine (R08774). Catalysed by demethylmenaquinone methyltransferase / 2-methoxy-6-polyprenyl-1,4-benzoquinol methylase: ubiE.
* D-Fructose 1,6-bisphosphate <=> Glycerone phosphate + D-Glyceraldehyde 3-phosphate (R01068, EC 4.1.2.13). Catalysed by fructose-bisphosphate aldolase, class II: fbaA (NCTC12227_00095).
* D-Glyceraldehyde 3-phosphate <=> Glycerone phosphate (R01015, EC 5.3.1.1). Catalysed by triosephosphate isomerase (TIM): tpiA (NCTC12227_00164).
* D-Glyceraldehyde 3-phosphate <=> 3-Phospho-D-glyceroyl phosphate. D-Glyceraldehyde 3-phosphate + Orthophosphate + NAD+ <=> 3-Phospho-D-glyceroyl phosphate + NADH + H+ (R01061, EC 1.2.1.12). Catalysed by glyceraldehyde 3-phosphate dehydrogenase (phosphorylating): gap1 (NCTC12227_01191), gap (NCTC12227_01981).
* D-Glyceraldehyde 3-phosphate + D-Fructose 6-phosphate <=> D-Erythrose 4-phosphate + D-Xylulose 5-phosphate. D-Fructose 6-phosphate + D-Glyceraldehyde 3-phosphate <=> D-Erythrose 4-phosphate + D-Xylulose 5-phosphate (R01067, EC 2.2.1.1). Catalysed by transketolase: tktA (NCTC12227_00290).
* D-Glyceraldehyde 3-phosphate + Sedoheptulose 7-phosphate <=> D-Xylulose 5-phosphate + D-Ribose 5-phosphate. Sedoheptulose 7-phosphate + D-Glyceraldehyde 3-phosphate <=> D-Ribose 5-phosphate + D-Xylulose 5-phosphate (R01641, EC 2.2.1.1). Catalysed by transketolase: tktA.
* D-Ribose 5-phosphate <=> 5-Phospho-alpha-D-ribose 1-diphosphate. ATP + D-Ribose 5-phosphate <=> AMP + 5-Phospho-alpha-D-ribose 1-diphosphate (R01049, EC 2.7.6.1). Catalysed by ribose-phosphate pyrophosphokinase: prs (NCTC12227_01406).
* D-Ribose 5-phosphate <=> D-Ribulose 5-phosphate (R01056, EC 5.3.1.6). Catalysed by ribose 5-phosphate isomerase A: rpiA (NCTC12227_00492).
* D-Glyceraldehyde 3-phosphate + Sedoheptulose 7-phosphate <=> D-Erythrose 4-phosphate + D-Fructose 6-phosphate. Sedoheptulose 7-phosphate + D-Glyceraldehyde 3-phosphate <=> D-Erythrose 4-phosphate + D-Fructose 6-phosphate (R08575, EC 2.2.1.2). Catalysed by transaldolase: tal (NCTC12227_00092).
* D-Fructose 6-phosphate <=> D-Fructose 1,6-bisphosphate. D-Fructose 1,6-bisphosphate + H2O <=> D-Fructose 6-phosphate + Orthophosphate (R00762, EC 3.1.3.11). Catalysed by fructose-1,6-bisphosphatase I: fbp_1 (NCTC12227_00963).
* 2-Oxoadipate <=> Glutaryl-CoA. 2-Oxoadipate + CoA + NAD+ <=> Glutaryl-CoA + CO2 + NADH + H+ (R01933, EC 1.2.1.-). Catalysed by dihydrolipoyl dehydrogenase: pdhD, lpd, lpdA; 2-oxoglutarate dehydrogenase E2 component (dihydrolipoamide succinyltransferase): sucB.
* Indole <=> L-Tryptophan. L-Serine + Indole <=> L-Tryptophan + H2O (R00674, EC 4.2.1.20). Catalysed by tryptophan synthase alpha chain: trpA; tryptophan synthase beta chain: trpB.
* L-Arginine <=> L-Citrulline. L-Arginine + H2O <=> L-Citrulline + Ammonia (R00552, EC 3.5.3.6). Catalysed by arginine deiminase: arcA (NCTC12227_00147).
* L-Arginine <=> Agmatine. L-Arginine <=> Agmatine + CO2 (R00566, EC 4.1.1.19). Catalysed by arginine decarboxylase: speA (NCTC12227_00076).
* Agmatine <=> Putrescine. Agmatine + H2O <=> Putrescine + Urea (R01157, EC 3.5.3.11). Catalysed by agmatinase: speB (NCTC12227_01203).
* Prephenate <=> 3-(4-Hydroxyphenyl)pyruvate. Prephenate + NAD+ <=> 3-(4-Hydroxyphenyl)pyruvate + CO2 + NADH + H+ (R01728, EC 1.3.1.12). Catalysed by prephenate dehydrogenase: tyrC (NCTC12227_01728).
* Isocitrate <=> Oxalosuccinate. Isocitrate + NADP+ <=> Oxalosuccinate + NADPH + H+ (R01899, EC 1.1.1.42). Catalysed by isocitrate dehydrogenase: icd (NCTC12227_00757).
* Oxalosuccinate <=> 2-Oxoglutarate. Oxalosuccinate <=> 2-Oxoglutarate + CO2 (R00268, EC 1.1.1.42). Catalysed by isocitrate dehydrogenase: icd.
* (S)-Malate <=> Fumarate. (S)-Malate <=> Fumarate + H2O (R01082, EC 4.2.1.2). Catalysed by fumarate hydratase, class I: fumA (NCTC12227_01733).
* D-Glucose 1-phosphate <=> alpha-D-Glucose 6-phosphate (R00959, EC 5.4.2.2). Catalysed by phosphomannomutase / phosphoglucomutase: algC.
* alpha-D-Glucose 6-phosphate <=> beta-D-Glucose 6-phosphate (R02739, EC 5.3.1.9). Catalysed by glucose-6-phosphate isomerase: pgi2 (NCTC12227_00080), pgi1 (NCTC12227_00446).
* beta-D-Glucose 6-phosphate <=> D-Glucono-1,5-lactone 6-phosphate. beta-D-Glucose 6-phosphate + NADP+ <=> D-Glucono-1,5-lactone 6-phosphate + NADPH + H+ (R02736, EC 1.1.1.363, 1.1.1.49). Catalysed by glucose-6-phosphate 1-dehydrogenase: zwf (NCTC12227_00441).
* D-Glucono-1,5-lactone 6-phosphate <=> 6-Phospho-D-gluconate. D-Glucono-1,5-lactone 6-phosphate + H2O <=> 6-Phospho-D-gluconate (R02035, EC 3.1.1.31). Catalysed by 6-phosphogluconolactonase: pgl (NCTC12227_00442).
* 6-Phospho-D-gluconate <=> D-Ribulose 5-phosphate. 6-Phospho-D-gluconate + NADP+ <=> D-Ribulose 5-phosphate + CO2 + NADPH + H+ (R01528, EC 1.1.1.44). Catalysed by 6-phosphogluconate dehydrogenase: yqjI (NCTC12227_01978).
* 6-Phospho-D-gluconate <=> D-Ribulose 5-phosphate. 6-Phospho-D-gluconate + NAD+ <=> D-Ribulose 5-phosphate + CO2 + NADH + H+ (R10221, EC 1.1.1.343). Catalysed by 6-phosphogluconate dehydrogenase: yqjI.
* beta-D-Glucose 6-phosphate <=> D-Glucono-1,5-lactone 6-phosphate. beta-D-Glucose 6-phosphate + NAD+ <=> D-Glucono-1,5-lactone 6-phosphate + NADH + H+ (R10907, EC 1.1.1.363). Catalysed by glucose-6-phosphate 1-dehydrogenase: zwf.
* alpha-D-Glucose 6-phosphate <=> beta-D-Fructose 6-phosphate (R02740, EC 5.3.1.9). Catalysed by glucose-6-phosphate isomerase: pgi2, pgi1.
* alpha-D-Glucose 6-phosphate <=> D-Fructose 6-phosphate (R13199, EC 5.3.1.9). Catalysed by glucose-6-phosphate isomerase: pgi2, pgi1.
* D-Glucose 1-phosphate <=> D-Glucose 6-phosphate (R08639, EC 5.4.2.2). Catalysed by phosphomannomutase / phosphoglucomutase: algC.
* D-Glucose 6-phosphate <=> D-Glucose. ATP + D-Glucose <=> ADP + D-Glucose 6-phosphate (R00299, EC 2.7.1.2). Catalysed by glucokinase: glk (NCTC12227_00443).
* D-Gluconic acid <=> 6-Phospho-D-gluconate. ATP + D-Gluconic acid <=> ADP + 6-Phospho-D-gluconate (R01737, EC 2.7.1.12). Catalysed by gluconokinase: gntK (NCTC12227_01723).
* D-Glucose 6-phosphate <=> D-Fructose 6-phosphate (R00771, EC 5.3.1.9). Catalysed by glucose-6-phosphate isomerase: pgi2, pgi1.
* 1D-myo-Inositol 3-phosphate <=> myo-Inositol. 1D-myo-Inositol 3-phosphate + H2O <=> myo-Inositol + Orthophosphate (R01187, EC 3.1.3.25). Catalysed by myo-inositol-1(or 4)-monophosphatase: suhB_1 (NCTC12227_00233), suhB_2 (NCTC12227_00413).
* L-Homoserine <=> O-Succinyl-L-homoserine. Succinyl-CoA + L-Homoserine <=> CoA + O-Succinyl-L-homoserine (R01777, EC 2.3.1.46). Catalysed by homoserine O-acetyltransferase/O-succinyltransferase: metX (NCTC12227_00602).
* O-Succinyl-L-homoserine <=> Succinate + L-Cystathionine. O-Succinyl-L-homoserine + L-Cysteine <=> L-Cystathionine + Succinate (R03260, EC 2.5.1.48). Catalysed by cystathionine gamma-synthase: metC (NCTC12227_00321).
* Succinate <=> Succinyl-CoA. ATP + Succinate + CoA <=> ADP + Orthophosphate + Succinyl-CoA (R00405, EC 6.2.1.5). Catalysed by succinyl-CoA synthetase alpha subunit: sucD (NCTC12227_01055); succinyl-CoA synthetase beta subunit: sucC (NCTC12227_01056).
* Succinate <=> Fumarate. Quinone + Succinate <=> Hydroquinone + Fumarate (R02164, EC 1.3.5.1). Catalysed by succinate dehydrogenase flavoprotein subunit: sdhA_2 (NCTC12227_01066); succinate dehydrogenase iron-sulfur subunit: sdhB_2 (NCTC12227_01065); succinate dehydrogenase cytochrome b subunit: sdhC (NCTC12227_01068); succinate dehydrogenase membrane anchor subunit: sdhD (NCTC12227_01067); succinate dehydrogenase flavoprotein subunit: sdhA_1 (NCTC12227_00799); succinate dehydrogenase iron-sulfur subunit: sdhB_1 (NCTC12227_00798); succinate dehydrogenase subunit C: frdC (NCTC12227_00797); succinate dehydrogenase subunit D: frdD (NCTC12227_00796).
* L-Threonine <=> 2-Oxobutanoate. L-Threonine <=> 2-Oxobutanoate + Ammonia (R00996, EC 4.3.1.19). Catalysed by threonine dehydratase: ilvA.
* Fe-coproporphyrin III <=> Coproporphyrin III. Fe-coproporphyrin III + 2 H+ <=> Coproporphyrin III + Fe2+ (R11329, EC 4.99.1.9). Catalysed by protoporphyrin/coproporphyrin ferrochelatase: hemH.
* Aminofructose 6-phosphate <=> Iminoerythrose 4-phosphate. Aminofructose 6-phosphate + D-Ribose 5-phosphate <=> Iminoerythrose 4-phosphate + Sedoheptulose 7-phosphate (R06590, EC 2.2.1.1). Catalysed by transketolase: tktA.
* AMP <=> ADP. ATP + AMP <=> 2 ADP (R00127, EC 2.7.4.3). Catalysed by adenylate kinase: adk (NCTC12227_00790).
* IMP <=> 1-(5'-Phosphoribosyl)-5-formamido-4-imidazolecarboxamide. IMP + H2O <=> 1-(5'-Phosphoribosyl)-5-formamido-4-imidazolecarboxamide (R01127, EC 3.5.4.10). Catalysed by phosphoribosylaminoimidazolecarboxamide formyltransferase / IMP cyclohydrolase: purH (NCTC12227_00271).
* IMP <=> Xanthosine 5'-phosphate. IMP + NAD+ + H2O <=> Xanthosine 5'-phosphate + NADH + H+ (R01130, EC 1.1.1.205). Catalysed by IMP dehydrogenase: guaB (NCTC12227_01590).
* Xanthosine 5'-phosphate <=> Xanthine. Xanthosine 5'-phosphate + Diphosphate <=> Xanthine + 5-Phospho-alpha-D-ribose 1-diphosphate (R02142, EC 2.4.2.8). Catalysed by hypoxanthine phosphoribosyltransferase: hpt (NCTC12227_00114).
* Xanthosine 5'-phosphate <=> Xanthosine. Xanthosine 5'-phosphate + H2O <=> Xanthosine + Orthophosphate (R02719, EC 3.1.3.5). Catalysed by 5'/3'-nucleotidase: surE (NCTC12227_00555); 5'-nucleotidase / UDP-sugar diphosphatase: ushA (NCTC12227_00456).
* L-Asparagine <=> L-Aspartate. L-Asparagine + H2O <=> L-Aspartate + Ammonia (R00485, EC 3.5.1.1). Catalysed by L-asparaginase: ansA (NCTC12227_01201).
* Sulfate <=> Adenylyl sulfate. ATP + Sulfate <=> Diphosphate + Adenylyl sulfate (R00529, EC 2.7.7.4). Catalysed by sulfate adenylyltransferase subunit 1: cysN (NCTC12227_00618); sulfate adenylyltransferase subunit 2: cysD (NCTC12227_00920).
* N-Acetylornithine <=> L-Ornithine. N-Acetylornithine + H2O <=> Acetate + L-Ornithine (R00669, EC 3.5.1.16). Catalysed by acetylornithine deacetylase: argE (NCTC12227_01969).
* Ethanol <=> Acetaldehyde. Ethanol + NADP+ <=> Acetaldehyde + NADPH + H+ (R00746, EC 1.1.1.2). Catalysed by alcohol/geraniol dehydrogenase (NADP+): adhA_2 (NCTC12227_00525).
* Ethanol <=> Acetaldehyde. Ethanol + NAD+ <=> Acetaldehyde + NADH + H+ (R00754, EC 1.1.1.1). Catalysed by S-(hydroxymethyl)glutathione dehydrogenase / alcohol dehydrogenase: adhC (NCTC12227_00838); acetaldehyde dehydrogenase / alcohol dehydrogenase: aldA_2 (NCTC12227_01419); alcohol dehydrogenase, propanol-preferring: adhA_1 (NCTC12227_00008); alcohol dehydrogenase: adhB_2 (NCTC12227_01437).
* 5-Phosphoribosylamine <=> 5-Phospho-alpha-D-ribose 1-diphosphate. 5-Phosphoribosylamine + Diphosphate + L-Glutamate <=> L-Glutamine + 5-Phospho-alpha-D-ribose 1-diphosphate + H2O (R01072, EC 2.4.2.14). Catalysed by amidophosphoribosyltransferase: purF (NCTC12227_00579).
* L-Leucine <=> 4-Methyl-2-oxopentanoate. L-Leucine + 2-Oxoglutarate <=> 4-Methyl-2-oxopentanoate + L-Glutamate (R01090, EC 2.6.1.42). Catalysed by branched-chain amino acid aminotransferase: ilvE.
* beta-D-Glucose <=> beta-D-Glucose 6-phosphate. ATP + beta-D-Glucose <=> ADP + beta-D-Glucose 6-phosphate (R01600, EC 2.7.1.2). Catalysed by glucokinase: glk.
* Apo-[acyl-carrier protein] <=> Acyl-carrier protein. CoA + Apo-[acyl-carrier protein] <=> Adenosine 3',5'-bisphosphate + Acyl-carrier protein (R01625, EC 2.7.8.7). Catalysed by holo-[acyl-carrier protein] synthase: acpS (NCTC12227_01323).
* alpha-D-Glucose <=> alpha-D-Glucose 6-phosphate. ATP + alpha-D-Glucose <=> ADP + alpha-D-Glucose 6-phosphate (R01786, EC 2.7.1.2). Catalysed by glucokinase: glk.
* N-Acetylornithine <=> N-Acetyl-L-glutamate 5-semialdehyde. N-Acetylornithine + 2-Oxoglutarate <=> N-Acetyl-L-glutamate 5-semialdehyde + L-Glutamate (R02283, EC 2.6.1.11). Catalysed by acetylornithine/N-succinyldiaminopimelate aminotransferase: argD (NCTC12227_01077).
* 5-Phosphoribosylamine <=> 5'-Phosphoribosylglycinamide. ATP + 5-Phosphoribosylamine + Glycine <=> ADP + Orthophosphate + 5'-Phosphoribosylglycinamide (R04144, EC 6.3.4.13). Catalysed by phosphoribosylamine---glycine ligase: purD (NCTC12227_02008).
* 5'-Phosphoribosylglycinamide <=> 5'-Phosphoribosyl-N-formylglycinamide. 10-Formyltetrahydrofolate + 5'-Phosphoribosylglycinamide <=> Tetrahydrofolate + 5'-Phosphoribosyl-N-formylglycinamide (R04325, EC 2.1.2.2). Catalysed by phosphoribosylglycinamide formyltransferase 1: purN (NCTC12227_00653).
* 5'-Phosphoribosyl-N-formylglycinamide <=> 2-(Formamido)-N1-(5'-phosphoribosyl)acetamidine. ATP + 5'-Phosphoribosyl-N-formylglycinamide + L-Glutamine + H2O <=> ADP + Orthophosphate + 2-(Formamido)-N1-(5'-phosphoribosyl)acetamidine + L-Glutamate (R04463, EC 6.3.5.3). Catalysed by phosphoribosylformylglycinamidine synthase: purL (NCTC12227_00968).
* 2-(Formamido)-N1-(5'-phosphoribosyl)acetamidine <=> Aminoimidazole ribotide. ATP + 2-(Formamido)-N1-(5'-phosphoribosyl)acetamidine <=> ADP + Orthophosphate + Aminoimidazole ribotide (R04208, EC 6.3.3.1). Catalysed by phosphoribosylformylglycinamidine cyclo-ligase: purM (NCTC12227_01098).
* Aminoimidazole ribotide <=> 5-Carboxyamino-1-(5-phospho-D-ribosyl)imidazole. ATP + Aminoimidazole ribotide + HCO3- <=> ADP + Orthophosphate + 5-Carboxyamino-1-(5-phospho-D-ribosyl)imidazole (R07404, EC 6.3.4.18). Catalysed by 5-(carboxyamino)imidazole ribonucleotide synthase: purK (NCTC12227_01029).
* 5-Carboxyamino-1-(5-phospho-D-ribosyl)imidazole <=> 1-(5-Phospho-D-ribosyl)-5-amino-4-imidazolecarboxylate (R07405, EC 5.4.99.18). Catalysed by 5-(carboxyamino)imidazole ribonucleotide mutase: purE (NCTC12227_00989).
* 1-(5-Phospho-D-ribosyl)-5-amino-4-imidazolecarboxylate <=> 1-(5'-Phosphoribosyl)-5-amino-4-(N-succinocarboxamide)-imidazole. ATP + 1-(5-Phospho-D-ribosyl)-5-amino-4-imidazolecarboxylate + L-Aspartate <=> ADP + Orthophosphate + 1-(5'-Phosphoribosyl)-5-amino-4-(N-succinocarboxamide)-imidazole (R04591, EC 6.3.2.6). Catalysed by phosphoribosylaminoimidazole-succinocarboxamide synthase: purC (NCTC12227_01281).
* 1-(5'-Phosphoribosyl)-5-amino-4-(N-succinocarboxamide)-imidazole <=> 1-(5'-Phosphoribosyl)-5-amino-4-imidazolecarboxamide. 1-(5'-Phosphoribosyl)-5-amino-4-(N-succinocarboxamide)-imidazole <=> Fumarate + 1-(5'-Phosphoribosyl)-5-amino-4-imidazolecarboxamide (R04559, EC 4.3.2.2). Catalysed by adenylosuccinate lyase: purB (NCTC12227_01947).
* 1-(5'-Phosphoribosyl)-5-amino-4-imidazolecarboxamide <=> 1-(5'-Phosphoribosyl)-5-formamido-4-imidazolecarboxamide. 10-Formyltetrahydrofolate + 1-(5'-Phosphoribosyl)-5-amino-4-imidazolecarboxamide <=> Tetrahydrofolate + 1-(5'-Phosphoribosyl)-5-formamido-4-imidazolecarboxamide (R04560, EC 2.1.2.3). Catalysed by phosphoribosylaminoimidazolecarboxamide formyltransferase / IMP cyclohydrolase: purH.
* 2-Octaprenyl-6-methoxy-1,4-benzoquinone <=> 2-Octaprenyl-3-methyl-6-methoxy-1,4-benzoquinone. 2-Octaprenyl-6-methoxy-1,4-benzoquinone + S-Adenosyl-L-methionine <=> 2-Octaprenyl-3-methyl-6-methoxy-1,4-benzoquinone + S-Adenosyl-L-homocysteine (R04990). Catalysed by demethylmenaquinone methyltransferase / 2-methoxy-6-polyprenyl-1,4-benzoquinol methylase: ubiE.
* 2-Octaprenyl-3-methyl-5-hydroxy-6-methoxy-1,4-benzoquinone <=> Ubiquinone-8. 2-Octaprenyl-3-methyl-5-hydroxy-6-methoxy-1,4-benzoquinone + S-Adenosyl-L-methionine <=> Ubiquinone-8 + S-Adenosyl-L-homocysteine (R05614, EC 2.1.1.64). Catalysed by 2-polyprenyl-6-hydroxyphenyl methylase / 3-demethylubiquinone-9 3-methyltransferase: ubiG.
* Ethanol <=> Acetaldehyde. Ethanol + Ubiquinone <=> Acetaldehyde + Ubiquinol (R09479, EC 1.1.5.5). Catalysed by alcohol dehydrogenase (quinone), cytochrome c subunit: adhB_1 (NCTC12227_01125).
* UDP-glucose <=> D-Glucose 1-phosphate. UTP + D-Glucose 1-phosphate <=> Diphosphate + UDP-glucose (R00289, EC 2.7.7.9). Catalysed by UTP--glucose-1-phosphate uridylyltransferase: gtaB (NCTC12227_00544).
* D-Fructose <=> D-Fructose 6-phosphate. ATP + D-Fructose <=> ADP + D-Fructose 6-phosphate (R00760, EC 2.7.1.4). Catalysed by fructokinase: rbsK_2 (NCTC12227_01427).
* Prephytoene diphosphate <=> all-trans-Phytoene + Diphosphate (R07270, EC 2.5.1.32). Catalysed by 15-cis-phytoene synthase: crtM_1.
* Enzyme N6-(dihydrolipoyl)lysine + NAD+ <=> Enzyme N6-(lipoyl)lysine + NADH + H+ (R07618, EC 1.8.1.4). Catalysed by dihydrolipoyl dehydrogenase: pdhD, lpd, lpdA.

Other genes on the map
* plsX (NCTC12227_00282): putative glycerol-3-phosphate acyltransferase PlsX [K03621; EC 2.3.1.274]

Modules complete in this genome
* Valine/isoleucine biosynthesis, pyruvate => valine / 2-oxobutanoate => isoleucine (M00019)
* Cysteine biosynthesis, serine => cysteine (M00021)
* Shikimate pathway, phosphoenolpyruvate + erythrose-4P => chorismate (M00022)
* Tryptophan biosynthesis, chorismate => tryptophan (M00023)
* Phenylalanine biosynthesis, chorismate => phenylpyruvate => phenylalanine (M00024)
* Histidine biosynthesis, PRPP => histidine (M00026)
* Glyoxylate cycle (M00012)
* Threonine biosynthesis, aspartate => homoserine => threonine (M00018)
* Heme biosynthesis, plants and bacteria, glutamate => heme (M00121)
* Leucine biosynthesis, 2-oxoisovalerate => 2-oxoisocaproate (M00432)
* Siroheme biosynthesis, glutamyl-tRNA => siroheme (M00846)
* dTDP-L-Rha biosynthesis, Glc-1P => dTDP-L-Rha (M00793)
